Path2Models BMID000000141539: genome-scale metabolic model of Desulfurococcus kamchatkensis (strain 1221n / DSM 18924)
Generated automatically from KEGG and MetaCyc with the SuBliMinaL Toolbox for the Path2Models project (PMID 24180668). The file also holds 880 placeholder transport steps without genes, one for each metabolite, which are not listed.

The model has 685 reactions, 1699 metabolites and 528 genes. Metabolites by compartment: intracellular 833, extracellular 833, biomass 33.
The model assigns no subsystems; reactions are grouped by the KEGG pathway of their KEGG reaction, so a group may be only a fragment of its pathway. Arrows are two-way because the pipeline did not curate directions.

Subsystems (reactions, genes):
- Reactions with no subsystem: 235, 150
- Purine metabolism: 52, 83
- Pyrimidine metabolism: 46, 59
- Glycolysis / Gluconeogenesis: 39, 51
- Aminoacyl-tRNA biosynthesis: 25, 47
- Methane metabolism: 24, 47
- Pentose phosphate pathway: 23, 28
- Pyruvate metabolism: 22, 28
- Citrate cycle (TCA cycle): 21, 24
- Alanine, aspartate and glutamate metabolism: 21, 29
- Arginine and proline metabolism: 19, 23
- Glycine, serine and threonine metabolism: 17, 24
- Amino sugar and nucleotide sugar metabolism: 17, 20
- Carbon fixation in photosynthetic organisms: 16, 21
- Carbon fixation pathways in prokaryotes: 14, 36
- Phenylalanine, tyrosine and tryptophan biosynthesis: 14, 6
- Cysteine and methionine metabolism: 14, 20
- Glyoxylate and dicarboxylate metabolism: 12, 16
- Terpenoid backbone biosynthesis: 12, 13
- Fructose and mannose metabolism: 11, 14
- Starch and sucrose metabolism: 11, 9
- Glycerophospholipid metabolism: 11, 8
- Butanoate metabolism: 10, 18
- Pantothenate and CoA biosynthesis: 10, 11
- Cyanoamino acid metabolism: 10, 7
- Riboflavin metabolism: 10, 6
- One carbon pool by folate: 9, 8
- Nitrogen metabolism: 9, 8
- Galactose metabolism: 8, 9
- Fatty acid biosynthesis: 8, 2
- Valine, leucine and isoleucine degradation: 7, 16
- Propanoate metabolism: 7, 16
- Nicotinate and nicotinamide metabolism: 7, 12
- Glutathione metabolism: 6, 4
- Tyrosine metabolism: 6, 3
- Thiamine metabolism: 6, 6
- Inositol phosphate metabolism: 5, 6
- Ubiquinone and other terpenoid-quinone biosynthesis: 5, 6
- Lysine biosynthesis: 5, 7
- Phenylalanine metabolism: 5, 4
- Streptomycin biosynthesis: 5, 7
- Biotin metabolism: 5, 4
- beta-Alanine metabolism: 4, 6
- Isoquinoline alkaloid biosynthesis: 4, 2
- Selenocompound metabolism: 4, 3
- Folate biosynthesis: 4, 6
- Fatty acid degradation: 3, 3
- Tryptophan metabolism: 3, 3
- D-Glutamine and D-glutamate metabolism: 3, 7
- N-Glycan biosynthesis: 3, 3
- Glycerolipid metabolism: 3, 2
- Biosynthesis of unsaturated fatty acids: 2, 2
- Synthesis and degradation of ketone bodies: 2, 2
- Lysine degradation: 2, 2
- Sulfur metabolism: 2, 4
- Tropane, piperidine and pyridine alkaloid biosynthesis: 2, 3
- Styrene degradation: 2, 1
- Butirosin and neomycin biosynthesis: 2, 2
- Chloroalkane and chloroalkene degradation: 2, 1
- Naphthalene degradation: 2, 1
- Vitamin B6 metabolism: 2, 4
- Lipoic acid metabolism: 2, 2
- Retinol metabolism: 2, 1
- Fatty acid elongation: 1, 1
- Benzoate degradation: 1, 1
- Taurine and hypotaurine metabolism: 1, 4
- Betalain biosynthesis: 1, 1
- Novobiocin biosynthesis: 1, 1
- Nitrotoluene degradation: 1, 13
- Porphyrin and chlorophyll metabolism: 1, 2
- Arachidonic acid metabolism: 1, 1
- Various types of N-glycan biosynthesis: 1, 1
- Phenylpropanoid biosynthesis: 1, 1
- Aminobenzoate degradation: 1, 1
- Benzoxazinoid biosynthesis: 1, 1
- Polyketide sugar unit biosynthesis: 1, 1

Biomass reaction BIOMASS_REACTION: glycine + L-tyrosine zwitterion + L-aspartate(1-) + L-lysinium(1+) + L-threonine zwitterion + L-isoleucine zwitterion + L-leucine zwitterion + L-valine zwitterion + L-argininium(1+) + L-asparagine zwitterion + glutamate(1-) + L-glutamine zwitterion + L-proline + L-histidine zwitterion + L-alanine zwitterion + L-serine + L-cysteine zwitterion + L-methionine zwitterion + L-phenylalanine + L-tryptophan zwitterion + AMP + GMP(3-) + CMP + UMP(2-) + dAMP + dGMP(2-) + dCMP(2-) + dTMP + glycogen + ATP => ADP + phosphate + biomass